Aromatic Compounds Degradation, B Ketoadipate pathway in an organism or community that the file does not name
Subsystem of ST32115_grampos_2022gapclosed (jeremymchacon/comets_protocols), a genome-scale metabolic model of an organism or community that the file does not name. It holds 7 reactions and 7 genes.
The model file names no subsystems; reactions are grouped by the subsystem or pathway that their identifiers have in BiGG, VMH, KEGG or MetaCyc, so a group may be only a fragment of its pathway.

1. Benzoate 1,2-dioxygenase (BZ12DOX), EC 1.14.12.10
   H+ + NADH + O2 + Benzoate => NAD+ + Cis-1,2-Dihydroxycyclohexa-3,5-diene-1-carboxylate  (cytosol)
   Genes: ST2845481830

2. 1,2-dihydrodihydroxybenzoate dehydrogenase (BZDIOLDH), EC 1.3.1.25
   NAD+ + Cis-1,2-Dihydroxycyclohexa-3,5-diene-1-carboxylate => CO2 + NADH + Catechol  (cytosol)
   Genes: G_ST2845481590 or ST2845489013

3. Catechol 1,2-dioxygenase; (CATDOX), EC 1.13.11.1
   O2 + Catechol => 2 H+ + Cis,cis-Muconate  (cytosol)

4. Muconate cycloisomerase (MUCCYCI), EC 5.5.1.1
   H+ + Cis,cis-Muconate <=> Mucolactone  (cytosol)
   Genes: ST2845487603

5. Mucolactone isomerase (MUCLI), EC 5.3.3.4
   Mucolactone <=> 5-Oxo-4,5-dihydrofuran-2-acetate  (cytosol)

6. 3-oxoadipate enol-lactone hydrolase (OXOAEL), EC 3.1.1.24
   H2O + 5-Oxo-4,5-dihydrofuran-2-acetate => H+ + 3-Oxoadipate  (cytosol)
   Genes: G_ST2845481892 or ST2845489592

7. 3-oxoadipate CoA-transferase (3OADPCOAT), EC 2.8.3.6
   Succinyl-CoA + 3-Oxoadipate => 3-Oxoadipyl-CoA + Succinate  (cytosol)
   Genes: ST2845487530